PJ (cumbof/muODE): coenzyme A biosynthesis I (prokaryotic)
Organism: an organism or community that the file does not name
4 reactions and 2 genes.

- CTP + L-Cysteine + 4-phosphopantothenate -> PPi + 2 H+ + CMP + (R)-4'-Phosphopantothenoyl-L-cysteine in the cytosol. (R)-4'-Phosphopantothenate:L-cysteine ligase (EC 6.3.2.5), encoded by CP102285_1_1439. KEGG R04231; MetaNetX MNXR103119.
- H+ + (R)-4'-Phosphopantothenoyl-L-cysteine -> CO2 + Phosphopantetheine in the cytosol. N-[(R)-4'-Phosphopantothenoyl]-L-cysteine carboxy-lyase (EC 4.1.1.36), encoded by CP102285_1_1439. KEGG R03269; MetaNetX MNXR103098.
- ATP + Phosphopantetheine <-> PPi + Dephospho-CoA in the cytosol. ATP:pantetheine-4'-phosphate adenylyltransferase (EC 2.7.7.3), encoded by CP102285_1_3354. KEGG R03035; MetaNetX MNXR95892.
- ATP + L-Cysteine + 4-phosphopantothenate -> PPi + 2 H+ + AMP + (R)-4'-Phosphopantothenoyl-L-cysteine in the cytosol. (R)-4'-Phosphopantothenate:L-cysteine ligase (EC 6.3.2.5), encoded by CP102285_1_1439. KEGG R04230; MetaNetX MNXR103120.